One subsystem of 1287303.0 (lanl/friendlyNets), a genome-scale metabolic model of Mesorhizobium sp. LSHC432A00: 7 reactions and 7 genes.
The model file names no subsystems; reactions are grouped by the subsystem or pathway that their identifiers have in BiGG, VMH, KEGG or MetaCyc, so a group may be only a fragment of its pathway.

- 5-Oxopentanoate + H2O + NAD → Glutarate + NADH + 2 H+ in the cytosol. glutarate-semialdehyde:NAD+ oxidoreductase (EC 1.2.1.20), encoded by ESX39647.1 or ESX34026.1.
- L-Lysine + NADPH + O2 → N6-Hydroxy-L-lysine + H2O + NADP in the cytosol. L-lysine,NADPH:oxygen oxidoreductase (6-hydroxylating) (EC 1.14.13.59), encoded by ESX34359.1 or ESX34359.1.
- Acetyl-CoA + N6-Hydroxy-L-lysine → N6-Acetyl-N6-hydroxylysine + CoA in the cytosol. Acetyl-CoA:N6-hydroxy-L-lysine 6-acetyltransferase (EC 2.3.1.102), encoded by ESX34357.1 or ESX34357.1.
- 2-[2-({(1S)-5-[acetyl(hydroxy)amino]-1-carboxylatopentyl}amino)-2-oxoethyl]-2-hydroxysuccinate + ATP + N6-Acetyl-N6-hydroxylysine ⇌ Aerobactin + PPi + AMP + 2 H+ in the cytosol. N2-citryl-N6-acetyl-N6-hydroxy-L-lysine:N6-acetyl-N6-hydroxy-L-lysine ligase (AMP-forming) (EC 6.3.2.39), encoded by ESX34358.1.
- L-Lysine ⇌ L-beta-Lysine in the cytosol. L-Lysine 2,3-aminomutase (EC 5.4.3.2), encoded by ESX36442.1.
- Acetoacetate + Butyryl-CoA ⇌ Butyrate + Acetoacetyl-CoA in the cytosol. Butanoyl-CoA:acetoacetate CoA-transferase (EC 2.8.3.9), encoded by ESX39359.1 or ESX39359.1.
- 2-Oxo-6-aminocaproate → delta1-Piperideine-2-carboxylate + H2O + H+ in the cytosol. 6-Amino-2-oxohexanoate cyclation, no gene assigned.

Subsystem: Lysine degradation